Lactobacillus sp. UMNPBX9 (Tjmoutinho/Lactobacillus): Pantothenate and CoA biosynthesis
Organism: Lactobacillus sp. UMNPBX9
11 reactions and 7 genes.
The model file names no subsystems; reactions are grouped by the subsystem or pathway that their identifiers have in BiGG, VMH, KEGG or MetaCyc, so a group may be only a fragment of its pathway.

- ATP + PAN ⇌ ADP + H+ + 4-phosphopantothenate in the cytosol. ATP:pantothenate 4'-phosphotransferase (EC 2.7.1.33), encoded by 2042038_._3_._peg_._614 or 2042038_._3_._peg_._614.
- CTP + L-Cysteine + 4-phosphopantothenate → PPi + CMP + 2 H+ + (R)-4'-Phosphopantothenoyl-L-cysteine in the cytosol. (R)-4'-Phosphopantothenate:L-cysteine ligase (EC 6.3.2.5), encoded by 2042038_._3_._peg_._1574.
- ATP + N-Pantothenoylcysteine ⇌ ADP + H+ + (R)-4'-Phosphopantothenoyl-L-cysteine in the cytosol. ATP:pantothenate 4'-phosphotransferase (EC 2.7.1.33), encoded by 2042038_._3_._peg_._614.
- H+ + (R)-4'-Phosphopantothenoyl-L-cysteine → CO2 + Phosphopantetheine in the cytosol. N-[(R)-4'-Phosphopantothenoyl]-L-cysteine carboxy-lyase (EC 4.1.1.36), encoded by 2042038_._3_._peg_._1574 and 2042038_._3_._peg_._1574.
- ATP + Phosphopantetheine ⇌ PPi + Dephospho-CoA in the cytosol. ATP:pantetheine-4'-phosphate adenylyltransferase (EC 2.7.7.3), encoded by 2042038_._3_._peg_._409.
- ATP + Dephospho-CoA → ADP + CoA + H+ in the cytosol. ATP:dephospho-CoA 3'-phosphotransferase (EC 2.7.1.24), encoded by 2042038_._3_._peg_._139.
- ATP + Pantetheine ⇌ ADP + H+ + Phosphopantetheine in the cytosol. ATP:pantothenate 4'-phosphotransferase (EC 2.7.1.33, 2.7.1.34), encoded by 2042038_._3_._peg_._614.
- ATP + L-Cysteine + 4-phosphopantothenate → PPi + AMP + 2 H+ + (R)-4'-Phosphopantothenoyl-L-cysteine in the cytosol. (R)-4'-Phosphopantothenate:L-cysteine ligase (EC 6.3.2.5, 6.3.2.51), encoded by 2042038_._3_._peg_._1574.
- NADP + Pantoate ⇌ NADPH + H+ + 2-Dehydropantoate in the cytosol. (R)-Pantoate:NADP+ 2-oxidoreductase (EC 1.1.1.169), encoded by (2042038_._3_._peg_._299 or 2042038_._3_._peg_._761) or (2042038_._3_._peg_._299 or 2042038_._3_._peg_._761).
- H2O + 3-Methyl-2-oxobutanoate + 5-10-Methylenetetrahydrofolate ⇌ Tetrahydrofolate + 2-Dehydropantoate in the cytosol. 5,10-Methylenetetrahydrofolate:3-methyl-2-oxobutanoate hydroxymethyltransferase (EC 2.1.2.11), encoded by 2042038_._3_._peg_._418.
- CoA + apo-ACP → Adenosine 3-5-bisphosphate + ACP in the cytosol. CoA:apo-[acyl-carrier-protein] pantetheinephosphotransferase (EC 2.7.8.-, 2.7.8.7), no gene assigned.

Genes: 2042038_._3_._peg_._1574, 2042038_._3_._peg_._139, 2042038_._3_._peg_._409, 2042038_._3_._peg_._614, 2042038_._3_._peg_._299, 2042038_._3_._peg_._761, 2042038_._3_._peg_._418